Model Exported from COBRA Toolbox (hongzhonglu/yeast_GEM_multi_omics_analysis): Tryptophan metabolism
Organism: Saccharomyces cerevisiae S288C
14 reactions and 12 genes.

- H2O + indol-3-ylacetaldehyde + NAD → 2 H+ + indole-3-acetate + NADH in the cytoplasm. aldehyde dehydrogenase (indole-3-acetaldehyde, NAD), encoded by ALD4.
- H2O + indol-3-ylacetaldehyde + NADP(+) → 2 H+ + indole-3-acetate + NADPH in the cytoplasm. aldehyde dehydrogenase (indole-3-acetaldehyde, NADP), encoded by ALD5 or ALD4.
- H+ + indole-3-pyruvate → carbon dioxide + indol-3-ylacetaldehyde in the cytoplasm. indole-3-pyruvate decarboxylase, encoded by PDC6 or PDC1 or PDC5.
- H2O + indol-3-ylacetaldehyde + NADP(+) → 2 H+ + indole-3-acetate + NADPH in the cytoplasm. aldehyde dehydrogenase (indole-3-acetaldehyde, NADP), encoded by ALD6.
- H2O + indol-3-ylacetaldehyde + NAD → 2 H+ + indole-3-acetate + NADH in the cytoplasm. Indole-3-acetaldehyde:NAD+ oxidoreductase, encoded by HFD1. added after new annotation (PR #142)
- L-tryptophan + oxygen → N-formyl-L-kynurenine in the cytoplasm. L-tryptophan:oxygen 2,3-oxidoreductase (decyclizing), encoded by BNA2.
- H2O + N-formyl-L-kynurenine → formate + H+ + L-kynurenine in the cytoplasm. N-formyl-L-kynurenine amidohydrolase, encoded by BNA7.
- H2O + L-kynurenine → anthranilate + H+ + L-alanine in the cytoplasm. kynureninase, encoded by BNA5.
- H+ + L-kynurenine + NADPH + oxygen → 3-hydroxy-L-kynurenine + H2O + NADP(+) in the cytoplasm. kynurenine 3-monooxygenase, encoded by BNA4.
- 3-hydroxy-L-kynurenine + H2O → 3-hydroxyanthranilate + H+ + L-alanine in the cytoplasm. 3-hydroxy-L-kynurenine hydrolase, encoded by BNA5. model.S(601,40) curated (PR #222)
- 3-hydroxyanthranilate + oxygen → 2-amino-3-carboxymuconate-6-semialdehyde in the cytoplasm. 3-hydroxyanthranilate 3,4-dioxygenase, encoded by BNA1. KEGG ID curated (PR #220) | model.S(601,42) curated (PR #222)
- 2-amino-3-carboxymuconate-6-semialdehyde → H+ + H2O + quinolinate in the cytoplasm. spontaneous 2-amino-3-carboxymuconate-6-semialdehyde to quinolinate, no gene assigned. model.S(601,849) curated (PR #222)
- 2 H+ + NADPH + kynurenic acid → H2O + NADP(+) + quinaldic acid in the cytoplasm. spontaneous kynurenic acid to quinaldic acid, no gene assigned. MetaNetX ID curated (PR #220) | KEGG ID curated (PR #220) | model.S(951,848) curated (PR #222) | model.S(955,848) curated (PR #222) | model.S(610,848) curated (PR #222) | model.S(601,848) curated (PR #222)
- H2O + NAD + 5-Hydroxyindoleacetaldehyde ⇌ 2 H+ + NADH + 5-Hydroxyindoleacetate in the cytoplasm. 5-Hydroxyindoleacetaldehyde:NAD+ oxidoreductase, encoded by HFD1. added after new annotation (PR #142) | model.S(601,3662) curated (PR #222)